A KEGG organism pathway
Organism: Mycobacterium tuberculosis Haarlem/NITR202 (Prokaryotes > Bacteria > Actinomycetota > Mycobacterium) (part 2 of 6)
Projected from a reference pathway through KEGG orthologs, so not all of it need apply to this organism.

[Reaction sequence 18 (genes listed for only part of it)]
5. Long-chain 3-oxoacyl-[acyl-carrier protein] => Long-chain (3R)-3-hydroxyacyl-[acyl-carrier protein]. Long-chain (3R)-3-hydroxyacyl-[acyl-carrier protein] + NADP+ <=> Long-chain 3-oxoacyl-[acyl-carrier protein] + NADPH + H+ (R13259, EC 1.1.1.-). Catalysed by meromycolic acid 3-oxoacyl-[acyl-carrier protein] reductase: I917_10535.
6. Long-chain (3R)-3-hydroxyacyl-[acyl-carrier protein] => Long-chain trans-2-enoyl-[acyl-carrier protein]. Long-chain (3R)-3-hydroxyacyl-[acyl-carrier protein] <=> Long-chain trans-2-enoyl-[acyl-carrier protein] + H2O (R13260, EC 4.2.1.-). Catalysed by meromycolic acid (3R)-3-hydroxyacyl-[acyl-carrier protein] dehydratase HadA: I917_04545; meromycolic acid (3R)-3-hydroxyacyl-[acyl-carrier protein] dehydratase HadB: I917_04550.
7. Long-chain trans-2-enoyl-[acyl-carrier protein] => Long-chain acyl-[acyl-carrier protein]. Reaction R13261. No gene is listed for this step.
8. From the product of step 2: Very-long-chain acyl-[acyl-carrier protein] + Malonyl-[acyl-carrier protein] => Very-long-chain 3-oxoacyl-[acyl-carrier protein]. Very-long-chain acyl-[acyl-carrier protein] + Malonyl-[acyl-carrier protein] <=> Very-long-chain 3-oxoacyl-[acyl-carrier protein] + CO2 + Acyl-carrier protein (R13262, EC 2.3.1.293). Catalysed by meromycolic acid 3-oxoacyl-[acyl-carrier protein] synthase I: I917_15810.
9. Very-long-chain 3-oxoacyl-[acyl-carrier protein] => Very-long-chain (3R)-3-hydroxyacyl-[acyl-carrier protein]. Very-long-chain (3R)-3-hydroxyacyl-[acyl-carrier protein] + NADP+ <=> Very-long-chain 3-oxoacyl-[acyl-carrier protein] + NADPH + H+ (R13263, EC 1.1.1.-). Catalysed by meromycolic acid 3-oxoacyl-[acyl-carrier protein] reductase: I917_10535.
10. Very-long-chain (3R)-3-hydroxyacyl-[acyl-carrier protein] => Very-long-chain trans-2-enoyl-[acyl-carrier protein]. Very-long-chain (3R)-3-hydroxyacyl-[acyl-carrier protein] <=> Very-long-chain trans-2-enoyl-[acyl-carrier protein] + H2O (R13264, EC 4.2.1.-). Catalysed by meromycolic acid (3R)-3-hydroxyacyl-[acyl-carrier protein] dehydratase HadA: I917_04545; meromycolic acid (3R)-3-hydroxyacyl-[acyl-carrier protein] dehydratase HadB: I917_04550.
11. Very-long-chain trans-2-enoyl-[acyl-carrier protein] => Very-long-chain acyl-[acyl-carrier protein]. Reaction R13265. No gene is listed for this step.
12. From the product of step 2: Ultra-long-chain mono-unsaturated acyl-[acyl-carrier protein] + Malonyl-[acyl-carrier protein] <=> Ultra-long-chain mono-unsaturated 3-oxo-fatty acyl-[acyl-carrier protein]. Ultra-long-chain mono-unsaturated acyl-[acyl-carrier protein] + Malonyl-[acyl-carrier protein] <=> Ultra-long-chain mono-unsaturated 3-oxo-fatty acyl-[acyl-carrier protein] + CO2 + Acyl-carrier protein (R13266, EC 2.3.1.293). Catalysed by meromycolic acid 3-oxoacyl-[acyl-carrier protein] synthase I: I917_15810.
13. Ultra-long-chain mono-unsaturated 3-oxo-fatty acyl-[acyl-carrier protein] <=> Ultra-long-chain mono-unsaturated (3R)-3-hydroxyacyl-[acyl-carrier protein]. Ultra-long-chain mono-unsaturated (3R)-3-hydroxyacyl-[acyl-carrier protein] + NADP+ <=> Ultra-long-chain mono-unsaturated 3-oxo-fatty acyl-[acyl-carrier protein] + NADPH + H+ (R13267, EC 1.1.1.-). Catalysed by meromycolic acid 3-oxoacyl-[acyl-carrier protein] reductase: I917_10535.
14. Ultra-long-chain mono-unsaturated (3R)-3-hydroxyacyl-[acyl-carrier protein] <=> Ultra-long-chain mono-unsaturated trans-2-enoyl-[acyl-carrier protein]. Ultra-long-chain mono-unsaturated (3R)-3-hydroxyacyl-[acyl-carrier protein] <=> Ultra-long-chain mono-unsaturated trans-2-enoyl-[acyl-carrier protein] + H2O (R13268, EC 4.2.1.-). Catalysed by meromycolic acid (3R)-3-hydroxyacyl-[acyl-carrier protein] dehydratase HadA: I917_04545; meromycolic acid (3R)-3-hydroxyacyl-[acyl-carrier protein] dehydratase HadB: I917_04550.
15. Ultra-long-chain mono-unsaturated trans-2-enoyl-[acyl-carrier protein] <=> Ultra-long-chain mono-unsaturated acyl-[acyl-carrier protein]. Reaction R13269. No gene is listed for this step.

[Reaction sequence 19 (genes listed for only part of it)]
1. Uroporphyrinogen III <=> Precorrin 2. 2 S-Adenosyl-L-methionine + Uroporphyrinogen III <=> 2 S-Adenosyl-L-homocysteine + Precorrin 2 (R03194, EC 2.1.1.107). Catalysed by uroporphyrin-III C-methyltransferase / precorrin-2 dehydrogenase / sirohydrochlorin ferrochelatase: I917_19890; uroporphyrinogen III methyltransferase / synthase: I917_03685.
2. Precorrin 2 <=> Precorrin 3A. S-Adenosyl-L-methionine + Precorrin 2 <=> S-Adenosyl-L-homocysteine + Precorrin 3A + H+ (R03948, EC 2.1.1.130). Catalysed by precorrin-2 C20-methyltransferase / precorrin-3B C17-methyltransferase: I917_14560.
3. Precorrin 3A <=> Precorrin 3B. Precorrin 3A + Oxygen + NADH + H+ <=> Precorrin 3B + NAD+ + H2O (R05217, EC 1.14.13.83). Catalysed by precorrin-3B synthase: I917_14550.
4. Precorrin 3B <=> Precorrin 4. S-Adenosyl-L-methionine + Precorrin 3B <=> S-Adenosyl-L-homocysteine + Precorrin 4 (R05180, EC 2.1.1.131). Catalysed by precorrin-2 C20-methyltransferase / precorrin-3B C17-methyltransferase: I917_14560.
5. Precorrin 4 <=> Precorrin 5. S-Adenosyl-L-methionine + Precorrin 4 <=> S-Adenosyl-L-homocysteine + Precorrin 5 (R05181, EC 2.1.1.133). Catalysed by precorrin-4/cobalt-precorrin-4 C11-methyltransferase: I917_14595.
6. Precorrin 5 <=> Precorrin 6X. Reaction R05219. No gene is listed for this step.
7. Precorrin 6X <=> Precorrin 6Y. Reaction R05150. No gene is listed for this step.
8. Precorrin 6Y <=> Precorrin 8X. 2 S-Adenosyl-L-methionine + Precorrin 6Y <=> 2 S-Adenosyl-L-homocysteine + Precorrin 8X + CO2 (R05149, EC 2.1.1.132). Catalysed by precorrin-6B C5,15-methyltransferase / cobalt-precorrin-6B C5,C15-methyltransferase: I917_14600.
9. Precorrin 8X <=> Hydrogenobyrinate (R05177, EC 5.4.99.61). Catalysed by precorrin-8X/cobalt-precorrin-8 methylmutase: cobH (I917_14555).
10. Hydrogenobyrinate <=> Hydrogenobyrinate a,c diamide. Hydrogenobyrinate + 2 L-Glutamine + 2 ATP + 2 H2O <=> Hydrogenobyrinate a,c diamide + 2 Orthophosphate + 2 L-Glutamate + 2 ADP (R05224, EC 6.3.5.9). Catalysed by cobyrinic acid a,c-diamide synthase: I917_19895.
11. Hydrogenobyrinate a,c diamide <=> Cob(II)yrinate a,c diamide. Reaction R05227. No gene is listed for this step.

[Reaction sequence 20 (genes listed for only part of it)]
1. 5-Phospho-alpha-D-ribose 1-diphosphate <=> 1-(5-Phospho-D-ribosyl)-ATP. 1-(5-Phospho-D-ribosyl)-ATP + Diphosphate <=> ATP + 5-Phospho-alpha-D-ribose 1-diphosphate (R01071, EC 2.4.2.17). Catalysed by ATP phosphoribosyltransferase: hisG (I917_14900).
2. 1-(5-Phospho-D-ribosyl)-ATP <=> Phosphoribosyl-AMP. 1-(5-Phospho-D-ribosyl)-ATP + H2O <=> Phosphoribosyl-AMP + Diphosphate (R04035, EC 3.6.1.31). Catalysed by phosphoribosyl-ATP pyrophosphohydrolase: hisE (I917_14905).
3. Phosphoribosyl-AMP <=> 5-(5-Phospho-D-ribosylaminoformimino)-1-(5-phosphoribosyl)-imidazole-4-carboxamide. Phosphoribosyl-AMP + H2O <=> 5-(5-Phospho-D-ribosylaminoformimino)-1-(5-phosphoribosyl)-imidazole-4-carboxamide (R04037, EC 3.5.4.19). Catalysed by phosphoribosyl-AMP cyclohydrolase: hisI (I917_11325).
4. 5-(5-Phospho-D-ribosylaminoformimino)-1-(5-phosphoribosyl)-imidazole-4-carboxamide <=> N-(5'-Phospho-D-1'-ribulosylformimino)-5-amino-1-(5''-phospho-D-ribosyl)-4-imidazolecarboxamide. Reaction R04640. No gene is listed for this step.
5. N-(5'-Phospho-D-1'-ribulosylformimino)-5-amino-1-(5''-phospho-D-ribosyl)-4-imidazolecarboxamide <=> D-erythro-1-(Imidazol-4-yl)glycerol 3-phosphate. N-(5'-Phospho-D-1'-ribulosylformimino)-5-amino-1-(5''-phospho-D-ribosyl)-4-imidazolecarboxamide + L-Glutamine <=> D-erythro-1-(Imidazol-4-yl)glycerol 3-phosphate + 1-(5'-Phosphoribosyl)-5-amino-4-imidazolecarboxamide + L-Glutamate (R04558, EC 4.3.2.10). Catalysed by imidazole glycerol-phosphate synthase subunit HisF: I917_11320; imidazole glycerol-phosphate synthase subunit HisH: hisH (I917_11295).
6. D-erythro-1-(Imidazol-4-yl)glycerol 3-phosphate <=> 3-(Imidazol-4-yl)-2-oxopropyl phosphate. D-erythro-1-(Imidazol-4-yl)glycerol 3-phosphate <=> 3-(Imidazol-4-yl)-2-oxopropyl phosphate + H2O (R03457, EC 4.2.1.19). Catalysed by imidazoleglycerol-phosphate dehydratase: hisB (I917_11290).
7. 3-(Imidazol-4-yl)-2-oxopropyl phosphate <=> L-Histidinol phosphate. L-Histidinol phosphate + 2-Oxoglutarate <=> 3-(Imidazol-4-yl)-2-oxopropyl phosphate + L-Glutamate (R03243, EC 2.6.1.9). Catalysed by histidinol-phosphate aminotransferase: I917_11285, I917_15705, I917_26490.
8. L-Histidinol phosphate <=> L-Histidinol. L-Histidinol phosphate + H2O <=> L-Histidinol + Orthophosphate (R03013, EC 3.1.3.15). Catalysed by histidinol-phosphatase: I917_22035.
9. L-Histidinol <=> L-Histidinal. Reaction R03012. No gene is listed for this step.
10. L-Histidinal <=> L-Histidine. Reaction R01163. No gene is listed for this step.

[Reaction sequence 21 (genes listed for only part of it)]
1. Oxaloacetate <=> Phosphoenolpyruvate. GTP + Oxaloacetate <=> GDP + Phosphoenolpyruvate + CO2 (R00431, EC 4.1.1.32). Catalysed by phosphoenolpyruvate carboxykinase (GTP): I917_01520. Alternatively: ITP + Oxaloacetate <=> IDP + Phosphoenolpyruvate + CO2 (R00726, EC 4.1.1.32). Catalysed by phosphoenolpyruvate carboxykinase (GTP): I917_01520.
2. Phosphoenolpyruvate <=> 2-Phospho-D-glycerate. Reaction R00658. No gene is listed for this step.
3. 2-Phospho-D-glycerate <=> 3-Phospho-D-glycerate (R01518, EC 5.4.2.11). Catalysed by 2,3-bisphosphoglycerate-dependent phosphoglycerate mutase: gpmA (I917_03505).
4. 3-Phospho-D-glycerate <=> 3-Phospho-D-glyceroyl phosphate. Reaction R01512 (pgk), as in step 2 of reaction sequence 17.
5. 3-Phospho-D-glyceroyl phosphate <=> D-Glyceraldehyde 3-phosphate. Reaction R01061 or R01063. No gene is listed for this step.
6. D-Glyceraldehyde 3-phosphate <=> Glycerone phosphate. Reaction R01015 (tpiA), as in step 4 of reaction sequence 17.
7. Glycerone phosphate + D-Glyceraldehyde 3-phosphate <=> D-Fructose 1,6-bisphosphate. Reaction R01068 (I917_02590), as in step 5 of reaction sequence 17.
8. D-Fructose 1,6-bisphosphate <=> D-Fructose 6-phosphate. Reaction R00762 (I917_22560), as in step 6 of reaction sequence 17.

[Reaction sequence 22 (genes listed for only part of it)]
1. GTP <=> 2,5-Diamino-6-(5-phospho-D-ribosylamino)pyrimidin-4(3H)-one. GTP + 4 H2O <=> Formate + 2,5-Diamino-6-(5-phospho-D-ribosylamino)pyrimidin-4(3H)-one + 2 Orthophosphate (R00425, EC 3.5.4.25). Catalysed by 3,4-dihydroxy 2-butanone 4-phosphate synthase / GTP cyclohydrolase II: I917_13740.
2. 2,5-Diamino-6-(5-phospho-D-ribosylamino)pyrimidin-4(3H)-one <=> 5-Amino-6-(5'-phosphoribosylamino)uracil. Reaction R03459. No gene is listed for this step.
3. 5-Amino-6-(5'-phosphoribosylamino)uracil <=> 5-Amino-6-(5'-phospho-D-ribitylamino)uracil. Reaction R03458. No gene is listed for this step.
4. 5-Amino-6-(5'-phospho-D-ribitylamino)uracil <=> 5-Amino-6-(1-D-ribitylamino)uracil. Reaction R07280. No gene is listed for this step.
5. New starting compound: D-Ribulose 5-phosphate <=> L-3,4-Dihydroxybutan-2-one 4-phosphate. D-Ribulose 5-phosphate <=> L-3,4-Dihydroxybutan-2-one 4-phosphate + Formate (R07281, EC 4.1.99.12). Catalysed by 3,4-dihydroxy 2-butanone 4-phosphate synthase / GTP cyclohydrolase II: I917_13740.
6. 5-Amino-6-(1-D-ribitylamino)uracil + L-3,4-Dihydroxybutan-2-one 4-phosphate <=> 6,7-Dimethyl-8-(D-ribityl)lumazine. 5-Amino-6-(1-D-ribitylamino)uracil + L-3,4-Dihydroxybutan-2-one 4-phosphate <=> 6,7-Dimethyl-8-(D-ribityl)lumazine + 2 H2O + Orthophosphate (R04457, EC 2.5.1.78). Catalysed by 6,7-dimethyl-8-ribityllumazine synthase: ribH (I917_10060).
7. 6,7-Dimethyl-8-(D-ribityl)lumazine <=> Riboflavin. 2 6,7-Dimethyl-8-(D-ribityl)lumazine <=> Riboflavin + 5-Amino-6-(1-D-ribitylamino)uracil (R00066, EC 2.5.1.9). Catalysed by riboflavin synthase: I917_10030.
8. Riboflavin <=> FMN. ATP + Riboflavin <=> ADP + FMN (R00549, EC 2.7.1.26). Catalysed by riboflavin kinase / FMN adenylyltransferase: I917_19505.
9. FMN <=> FAD. ATP + FMN <=> Diphosphate + FAD (R00161, EC 2.7.7.2). Catalysed by riboflavin kinase / FMN adenylyltransferase: I917_19505.

[Reaction sequence 23 (genes listed for only part of it)]
1. Chorismate <=> Isochorismate (R01717, EC 5.4.4.2). Catalysed by isochorismate synthase: I917_22565.
2. Isochorismate <=> 2-Succinyl-5-enolpyruvyl-6-hydroxy-3-cyclohexene-1-carboxylate. Isochorismate + 2-Oxoglutarate <=> 2-Succinyl-5-enolpyruvyl-6-hydroxy-3-cyclohexene-1-carboxylate + CO2 (R08165, EC 2.2.1.9). Catalysed by 2-succinyl-5-enolpyruvyl-6-hydroxy-3-cyclohexene-1-carboxylate synthase: I917_03965.
3. 2-Succinyl-5-enolpyruvyl-6-hydroxy-3-cyclohexene-1-carboxylate <=> (1R,6R)-6-Hydroxy-2-succinylcyclohexa-2,4-diene-1-carboxylate. Reaction R08166. No gene is listed for this step.
4. (1R,6R)-6-Hydroxy-2-succinylcyclohexa-2,4-diene-1-carboxylate <=> 2-Succinylbenzoate. 2-Succinylbenzoate + H2O <=> (1R,6R)-6-Hydroxy-2-succinylcyclohexa-2,4-diene-1-carboxylate (R04031, EC 4.2.1.113). Catalysed by o-succinylbenzoate synthase: I917_03955.
5. 2-Succinylbenzoate <=> 2-Succinylbenzoyl-CoA. ATP + 2-Succinylbenzoate + CoA <=> AMP + Diphosphate + 2-Succinylbenzoyl-CoA (R04030, EC 6.2.1.26). Catalysed by o-succinylbenzoate---CoA ligase: I917_03885.
6. 2-Succinylbenzoyl-CoA <=> 1,4-Dihydroxy-2-naphthoyl-CoA. Reaction R07263. No gene is listed for this step.
7. 1,4-Dihydroxy-2-naphthoyl-CoA <=> 1,4-Dihydroxy-2-naphthoate. 1,4-Dihydroxy-2-naphthoyl-CoA + H2O <=> 1,4-Dihydroxy-2-naphthoate + CoA (R07262, EC 3.1.2.28). Catalysed by 1,4-dihydroxy-2-naphthoyl-CoA hydrolase: I917_13120.
8. 1,4-Dihydroxy-2-naphthoate + all-trans-Polyprenyl diphosphate <=> Demethylmenaquinol. all-trans-Polyprenyl diphosphate + 1,4-Dihydroxy-2-naphthoate <=> Demethylmenaquinol + Diphosphate + CO2 (R10757, EC 2.5.1.74). Catalysed by 1,4-dihydroxy-2-naphthoate polyprenyltransferase: I917_03835.
9. Demethylmenaquinol <=> Menaquinol. Reaction R09736. No gene is listed for this step.

[Reaction sequence 24 (genes listed for only part of it)]
1. L-Aspartate <=> 4-Phospho-L-aspartate. ATP + L-Aspartate <=> ADP + 4-Phospho-L-aspartate (R00480, EC 2.7.2.4). Catalysed by aspartate kinase: I917_26005.
2. 4-Phospho-L-aspartate <=> L-Aspartate 4-semialdehyde. Reaction R02291. No gene is listed for this step.
3. L-Aspartate 4-semialdehyde <=> (2S,4S)-4-Hydroxy-2,3,4,5-tetrahydrodipicolinate. L-Aspartate 4-semialdehyde + Pyruvate <=> (2S,4S)-4-Hydroxy-2,3,4,5-tetrahydrodipicolinate + H2O (R10147, EC 4.3.3.7). Catalysed by 4-hydroxy-tetrahydrodipicolinate synthase: I917_19305.
4. (2S,4S)-4-Hydroxy-2,3,4,5-tetrahydrodipicolinate <=> 2,3,4,5-Tetrahydrodipicolinate. 2,3,4,5-Tetrahydrodipicolinate + NAD+ + H2O <=> (2S,4S)-4-Hydroxy-2,3,4,5-tetrahydrodipicolinate + NADH + H+ (R04198, EC 1.17.1.8). Catalysed by 4-hydroxy-tetrahydrodipicolinate reductase: I917_19435. Alternatively: 2,3,4,5-Tetrahydrodipicolinate + NADP+ + H2O <=> (2S,4S)-4-Hydroxy-2,3,4,5-tetrahydrodipicolinate + NADPH + H+ (R04199, EC 1.17.1.8). Catalysed by 4-hydroxy-tetrahydrodipicolinate reductase: I917_19435.
5. 2,3,4,5-Tetrahydrodipicolinate <=> N-Succinyl-2-L-amino-6-oxoheptanedioate. Reaction R04365. No gene is listed for this step.
6. N-Succinyl-2-L-amino-6-oxoheptanedioate <=> N-Succinyl-LL-2,6-diaminoheptanedioate. N-Succinyl-LL-2,6-diaminoheptanedioate + 2-Oxoglutarate <=> N-Succinyl-2-L-amino-6-oxoheptanedioate + L-Glutamate (R04475, EC 2.6.1.17). Catalysed by acetylornithine/N-succinyldiaminopimelate aminotransferase: argD (I917_11715); N-succinyldiaminopimelate aminotransferase: I917_06040.
7. N-Succinyl-LL-2,6-diaminoheptanedioate <=> LL-2,6-Diaminoheptanedioate. Reaction R02734. No gene is listed for this step.
8. LL-2,6-Diaminoheptanedioate <=> meso-2,6-Diaminoheptanedioate (R02735, EC 5.1.1.7). Catalysed by diaminopimelate epimerase: dapF (I917_19130).
9. meso-2,6-Diaminoheptanedioate <=> L-Lysine. Reaction R00451. No gene is listed for this step.

[Reaction sequence 25 (genes listed for only part of it)]
1. L-Aspartate <=> 4-Phospho-L-aspartate. Reaction R00480 (I917_26005), as in step 1 of reaction sequence 24.
2. 4-Phospho-L-aspartate <=> L-Aspartate 4-semialdehyde. Reaction R02291. No gene is listed for this step.
3. L-Aspartate 4-semialdehyde <=> L-Homoserine. Reaction R01773 or R01775. No gene is listed for this step.
4. L-Homoserine <=> O-Succinyl-L-homoserine. Succinyl-CoA + L-Homoserine <=> CoA + O-Succinyl-L-homoserine (R01777, EC 2.3.1.46). Catalysed by homoserine O-acetyltransferase/O-succinyltransferase: metX (I917_23455).
5. O-Succinyl-L-homoserine <=> L-Cystathionine. Reaction R03260. No gene is listed for this step.
6. From the product of step 3: L-Homoserine <=> O-Phospho-L-homoserine. ATP + L-Homoserine <=> ADP + O-Phospho-L-homoserine (R01771, EC 2.7.1.39). Catalysed by homoserine kinase: I917_09220.
7. O-Phospho-L-homoserine <=> L-Cystathionine. Reaction R13363. No gene is listed for this step.
8. L-Cystathionine <=> L-Homocysteine. L-Cystathionine + H2O <=> L-Homocysteine + Ammonia + Pyruvate (R01286, EC 4.4.1.13). Catalysed by cysteine-S-conjugate beta-lyase: I917_00530, I917_16140.
9. L-Homocysteine <=> L-Methionine. 5-Methyltetrahydrofolate + L-Homocysteine <=> Tetrahydrofolate + L-Methionine (R00946, EC 2.1.1.13). Catalysed by 5-methyltetrahydrofolate--homocysteine methyltransferase: I917_14920, I917_14925. Alternatively: 5-Methyltetrahydropteroyltri-L-glutamate + L-Homocysteine <=> Tetrahydropteroyltri-L-glutamate + L-Methionine (R04405, EC 2.1.1.14). Catalysed by 5-methyltetrahydropteroyltriglutamate--homocysteine methyltransferase: I917_08020.

[Reaction sequence 26 (genes listed for only part of it)]
1. Cob(II)yrinate a,c diamide <=> Adenosyl cobyrinate a,c diamide. 2 ATP + 2 Cob(II)yrinate a,c diamide + [Reduced NADPH---hemoprotein reductase] <=> 2 Triphosphate + 2 Adenosyl cobyrinate a,c diamide + [Oxidized NADPH---hemoprotein reductase] (R12184, EC 2.5.1.17). Catalysed by cob(I)alamin adenosyltransferase: I917_09345; cob(I)alamin adenosyltransferase: I917_19905.
2. Adenosyl cobyrinate a,c diamide <=> Adenosyl cobyrinate hexaamide. Reaction R05225. No gene is listed for this step.
3. Adenosyl cobyrinate hexaamide <=> Adenosyl cobinamide. ATP + Adenosyl cobyrinate hexaamide + (R)-1-Aminopropan-2-ol <=> ADP + Orthophosphate + Adenosyl cobinamide (R07302, EC 6.3.1.10). Catalysed by adenosylcobinamide-phosphate synthase: I917_15750.
4. Adenosyl cobinamide <=> Adenosyl cobinamide phosphate. Reaction R05221 or R06558. No gene is listed for this step.
  Alternative to steps 3-4: Adenosyl cobyrinate hexaamide <=> Adenosyl cobinamide phosphate. Adenosyl cobyrinate hexaamide + D-1-Aminopropan-2-ol O-phosphate + ATP <=> Adenosyl cobinamide phosphate + ADP + Orthophosphate (R06529, EC 6.3.1.10). Catalysed by adenosylcobinamide-phosphate synthase: I917_15750.
5. Adenosyl cobinamide phosphate <=> Adenosine-GDP-cobinamide. Reaction R05222. No gene is listed for this step.
6. New starting compound: Dimethylbenzimidazole <=> N1-(5-Phospho-alpha-D-ribosyl)-5,6-dimethylbenzimidazole. Nicotinate D-ribonucleotide + Dimethylbenzimidazole <=> Nicotinate + N1-(5-Phospho-alpha-D-ribosyl)-5,6-dimethylbenzimidazole + H+ (R04148, EC 2.4.2.21). Catalysed by nicotinate-nucleotide--dimethylbenzimidazole phosphoribosyltransferase: cobT (I917_15495).
7. N1-(5-Phospho-alpha-D-ribosyl)-5,6-dimethylbenzimidazole <=> alpha-Ribazole. N1-(5-Phospho-alpha-D-ribosyl)-5,6-dimethylbenzimidazole + H2O <=> alpha-Ribazole + Orthophosphate (R04594, EC 3.1.3.73). Catalysed by ribonuclease H / adenosylcobalamin/alpha-ribazole phosphatase: I917_15680.
8. Adenosine-GDP-cobinamide + alpha-Ribazole <=> Cobamide coenzyme. Cobamide coenzyme + GMP <=> Adenosine-GDP-cobinamide + alpha-Ribazole (R05223, EC 2.7.8.26). Catalysed by adenosylcobinamide-GDP ribazoletransferase: cobS (I917_15500).

[Reaction sequence 27 (genes listed for only part of it)]
1. D-Glyceraldehyde 3-phosphate + Pyruvate <=> 1-Deoxy-D-xylulose 5-phosphate. Reaction R05636. No gene is listed for this step.
2. 1-Deoxy-D-xylulose 5-phosphate <=> 2-C-Methyl-D-erythritol 4-phosphate. 2-C-Methyl-D-erythritol 4-phosphate + NADP+ <=> 1-Deoxy-D-xylulose 5-phosphate + NADPH + H+ (R05688, EC 1.1.1.267). Catalysed by 1-deoxy-D-xylulose-5-phosphate reductoisomerase: I917_20050.
3. 2-C-Methyl-D-erythritol 4-phosphate <=> 4-(Cytidine 5'-diphospho)-2-C-methyl-D-erythritol. Reaction R05633. No gene is listed for this step.
4. 4-(Cytidine 5'-diphospho)-2-C-methyl-D-erythritol <=> 2-Phospho-4-(cytidine 5'-diphospho)-2-C-methyl-D-erythritol. 4-(Cytidine 5'-diphospho)-2-C-methyl-D-erythritol + ATP <=> 2-Phospho-4-(cytidine 5'-diphospho)-2-C-methyl-D-erythritol + ADP (R05634, EC 2.7.1.148). Catalysed by 4-diphosphocytidyl-2-C-methyl-D-erythritol kinase: I917_07180.
5. 2-Phospho-4-(cytidine 5'-diphospho)-2-C-methyl-D-erythritol <=> 2-C-Methyl-D-erythritol 2,4-cyclodiphosphate. Reaction R05637. No gene is listed for this step.
6. 2-C-Methyl-D-erythritol 2,4-cyclodiphosphate <=> 1-Hydroxy-2-methyl-2-butenyl 4-diphosphate. 2-C-Methyl-D-erythritol 2,4-cyclodiphosphate + 2 Reduced ferredoxin <=> 1-Hydroxy-2-methyl-2-butenyl 4-diphosphate + H2O + 2 Oxidized ferredoxin (R08689, EC 1.17.7.1). Catalysed by (E)-4-hydroxy-3-methylbut-2-enyl-diphosphate synthase: ispG (I917_20040). Alternatively: 1-Hydroxy-2-methyl-2-butenyl 4-diphosphate + H2O + Oxidized flavodoxin <=> 2-C-Methyl-D-erythritol 2,4-cyclodiphosphate + Reduced flavodoxin (R10859, EC 1.17.7.3). Catalysed by (E)-4-hydroxy-3-methylbut-2-enyl-diphosphate synthase: ispG.
7. 1-Hydroxy-2-methyl-2-butenyl 4-diphosphate <=> Isopentenyl diphosphate. 1-Hydroxy-2-methyl-2-butenyl 4-diphosphate + 2 Reduced ferredoxin + 2 H+ <=> Isopentenyl diphosphate + 2 Oxidized ferredoxin + H2O (R05884, EC 1.17.7.4). Catalysed by 4-hydroxy-3-methylbut-2-en-1-yl diphosphate reductase: ispH (I917_07875), I917_23770.
8. Isopentenyl diphosphate <=> Dimethylallyl diphosphate (R01123, EC 5.3.3.2). Catalysed by isopentenyl-diphosphate Delta-isomerase: I917_12395.

[Reaction sequence 28 (genes listed for only part of it)]
1. L-Glutamyl-tRNA(Glu) <=> (S)-4-Amino-5-oxopentanoate. Reaction R04109. No gene is listed for this step.
2. (S)-4-Amino-5-oxopentanoate <=> 5-Aminolevulinate. Reaction R02272. No gene is listed for this step.
3. 5-Aminolevulinate <=> Porphobilinogen. 2 5-Aminolevulinate <=> Porphobilinogen + 2 H2O (R00036, EC 4.2.1.24). Catalysed by porphobilinogen synthase: I917_03690.
4. Porphobilinogen <=> Hydroxymethylbilane. 4 Porphobilinogen + H2O <=> Hydroxymethylbilane + 4 Ammonia (R00084, EC 2.5.1.61). Catalysed by hydroxymethylbilane synthase: hemC (I917_03680).
5. Hydroxymethylbilane <=> Uroporphyrinogen III. Hydroxymethylbilane <=> Uroporphyrinogen III + H2O (R03165, EC 4.2.1.75). Catalysed by uroporphyrinogen III methyltransferase / synthase: I917_03685.
6. Uroporphyrinogen III <=> Precorrin 2. Reaction R03194 (I917_19890, I917_03685), as in step 1 of reaction sequence 19.
7. Precorrin 2 <=> Sirohydrochlorin. Precorrin 2 + NAD+ <=> Sirohydrochlorin + NADH + H+ (R03947, EC 1.3.1.76). Catalysed by uroporphyrin-III C-methyltransferase / precorrin-2 dehydrogenase / sirohydrochlorin ferrochelatase: I917_19890.
8. Sirohydrochlorin <=> Siroheme. Siroheme + 2 H+ <=> Fe2+ + Sirohydrochlorin (R02864, EC 4.99.1.4). Catalysed by uroporphyrin-III C-methyltransferase / precorrin-2 dehydrogenase / sirohydrochlorin ferrochelatase: I917_19890.

[Reaction sequence 29]
1. Very-long-chain acyl-CoA <=> Very-long-chain alpha-carboxyacyl-CoA. ATP + Very-long-chain acyl-CoA + HCO3- <=> ADP + Orthophosphate + Very-long-chain alpha-carboxyacyl-CoA (R13256, EC 6.4.1.-). Catalysed by acyl-CoA carboxylase epsilon subunit: I917_23065.
2. New starting compound: Meromycolic acid <=> Meromycoloyl-[acp Pks13]. ATP + Meromycolic acid + Acyl-carrier protein <=> AMP + Diphosphate + Meromycoloyl-[acp Pks13] (R13274, EC 6.2.1.-). Catalysed by fatty acyl-AMP ligase FadD32: I917_26725.
3. Meromycoloyl-[acp Pks13] + Very-long-chain alpha-carboxyacyl-CoA + alpha,alpha-Trehalose <=> Trehalose mycolic-beta-ketoester. Meromycoloyl-[acp] + Very-long-chain alpha-carboxyacyl-CoA + alpha,alpha-Trehalose <=> Trehalose mycolic-beta-ketoester + CoA + CO2 + Acyl-carrier protein (R13275). Catalysed by polyketide synthase 13: I917_26720.
4. Trehalose mycolic-beta-ketoester <=> Trehalose monomycolate. Trehalose monomycolate + NADP+ <=> Trehalose mycolic-beta-ketoester + NADPH + H+ (R13276). Catalysed by mycolic acid reductase: I917_17705.
5. Trehalose monomycolate <=> Trehalose dimycolate. 2 Trehalose monomycolate <=> alpha,alpha-Trehalose + Trehalose dimycolate (R13277, EC 2.3.1.122). Catalysed by diacylglycerol O-acyltransferase / trehalose O-mycolyltransferase / mycolyltransferase Ag85: I917_00980, I917_13380, I917_26740.
6. From the product of step 4: Trehalose monomycolate <=> mAGP. Trehalose monomycolate + AGP <=> alpha,alpha-Trehalose + mAGP (R13278, EC 2.3.1.-). Catalysed by diacylglycerol O-acyltransferase / trehalose O-mycolyltransferase / mycolyltransferase Ag85: I917_00980, I917_13380, I917_26740.
7. From the product of step 4: Trehalose monomycolate + D-Glucose <=> Glucose monomycolate. Trehalose monomycolate + D-Glucose <=> alpha,alpha-Trehalose + Glucose monomycolate (R13280, EC 2.3.1.-). Catalysed by diacylglycerol O-acyltransferase / trehalose O-mycolyltransferase / mycolyltransferase Ag85: I917_00980, I917_13380, I917_26740.

[Reaction sequence 30 (genes listed for only part of it)]
1. L-Glutamate <=> L-Glutamyl-tRNA(Glu). tRNA(Glu) + L-Glutamate + ATP <=> L-Glutamyl-tRNA(Glu) + Diphosphate + AMP (R05578, EC 6.1.1.17). Catalysed by glutamyl-tRNA synthetase: gltX (I917_21005).
2. L-Glutamyl-tRNA(Glu) <=> (S)-4-Amino-5-oxopentanoate. Reaction R04109. No gene is listed for this step.
3. (S)-4-Amino-5-oxopentanoate <=> 5-Aminolevulinate. Reaction R02272. No gene is listed for this step.
4. 5-Aminolevulinate <=> Porphobilinogen. Reaction R00036 (I917_03690), as in step 3 of reaction sequence 28.
5. Porphobilinogen <=> Hydroxymethylbilane. Reaction R00084 (hemC), as in step 4 of reaction sequence 28.
6. Hydroxymethylbilane <=> Uroporphyrinogen III. Reaction R03165 (I917_03685), as in step 5 of reaction sequence 28.
7. Uroporphyrinogen III <=> Coproporphyrinogen III. Reaction R03197. No gene is listed for this step.
8. Coproporphyrinogen III <=> Protoporphyrinogen IX. Reaction R03220 or R06895. No gene is listed for this step.
9. Protoporphyrinogen IX <=> Protoporphyrin. Protoporphyrinogen IX + 3 Oxygen <=> Protoporphyrin + 3 Hydrogen peroxide (R03222, EC 1.3.3.4). Catalysed by protoporphyrinogen/coproporphyrinogen III oxidase: I917_18800.
10. Protoporphyrin <=> Heme. Reaction R00310. No gene is listed for this step.

[Reaction sequence 31 (genes listed for only part of it)]
1. L-Glutamyl-tRNA(Glu) <=> (S)-4-Amino-5-oxopentanoate. Reaction R04109. No gene is listed for this step.
2. (S)-4-Amino-5-oxopentanoate <=> 5-Aminolevulinate. Reaction R02272. No gene is listed for this step.
3. 5-Aminolevulinate <=> Porphobilinogen. Reaction R00036 (I917_03690), as in step 3 of reaction sequence 28.
4. Porphobilinogen <=> Hydroxymethylbilane. Reaction R00084 (hemC), as in step 4 of reaction sequence 28.
5. Hydroxymethylbilane <=> Uroporphyrinogen III. Reaction R03165 (I917_03685), as in step 5 of reaction sequence 28.
6. Uroporphyrinogen III <=> Coproporphyrinogen III. Reaction R03197. No gene is listed for this step.
7. Coproporphyrinogen III <=> Coproporphyrin III. Coproporphyrinogen III + 3 Oxygen <=> Coproporphyrin III + 3 Hydrogen peroxide (R04178, EC 1.3.3.15). Catalysed by protoporphyrinogen/coproporphyrinogen III oxidase: I917_18800.
8. Coproporphyrin III <=> Fe-coproporphyrin III. Reaction R11329. No gene is listed for this step.
9. Fe-coproporphyrin III <=> Heme. Fe-coproporphyrin III + 2 Hydrogen peroxide <=> Heme + 2 CO2 + 4 H2O (R11522, EC 1.3.98.5). Catalysed by hydrogen peroxide-dependent heme synthase: I917_18795.

[Reaction sequence 32 (genes listed for only part of it)]
1. D-Fructose 6-phosphate <=> D-Glucosamine 6-phosphate. Reaction R00768. No gene is listed for this step.
2. D-Glucosamine 6-phosphate <=> alpha-D-Glucosamine 1-phosphate. Reaction R02060. No gene is listed for this step.
3. alpha-D-Glucosamine 1-phosphate <=> N-Acetyl-alpha-D-glucosamine 1-phosphate. Acetyl-CoA + alpha-D-Glucosamine 1-phosphate <=> CoA + N-Acetyl-alpha-D-glucosamine 1-phosphate (R05332, EC 2.3.1.157). Catalysed by bifunctional UDP-N-acetylglucosamine pyrophosphorylase / glucosamine-1-phosphate N-acetyltransferase: glmU (I917_07210).

This pathway is Metabolic pathways - Mycobacterium tuberculosis Haarlem/NITR202.
KEGG pathway mtuh01100
